Generated by homology with MetaCyc database (JunGeng/Microbiota-D3): UDP-N-acetyl-D-glucosamine biosynthesis I
Organism: Ruminococcus sp. 5
3 reactions and 3 genes.

1. phosphohexose isomerase;phosphoglucose isomerase;glucose-6-phosphate isomerase;Glucose-6-phosphate isomerase;glucose 6-phosphate isomerase (PGLUCISOM-RXN), EC 5.3.1.9
   D-glucose-6-phosphate ⇌ beta-D-fructofuranose 6-phosphate  (system)
   Genes: WP_008705267.1

2. glutamine:fructose-6-phosphate amidotransferase;D-glucosamine-6-phosphate synthase;glutaminemdashfructose-6-phosphate transaminase;glucosamine:fructose-6-phosphate aminotransferase;L-glutaminemdashD-fructose-6-phosphate aminotransferase;glucosamine-fructose-6-phosphate aminotransferase (L-GLN-FRUCT-6-P-AMINOTRANS-RXN), EC 2.6.1.16
   beta-D-fructofuranose 6-phosphate + L-glutamine ⇌ D-Glucosamine phosphate + L-glutamate  (system)
   Genes: WP_008703005.1

3. phosphoglucosamine mutase (5.4.2.10-RXN), EC 5.4.2.10
   D-Glucosamine phosphate ⇌ alpha-D-glucosamine 1-phosphate  (system)
   Genes: WP_008706453.1

Genes: WP_008703005.1, WP_008706453.1, WP_008705267.1